Folate Metabolism in an organism or community that the file does not name
Subsystem of iMT1026 (desmondlun/MOST), a genome-scale metabolic model of an organism or community that the file does not name. It holds 36 reactions.

1. dihydrofolate reductase, mitochondrial (DHFRim), EC 1.5.1.3
   H+ + NADPH + 7,8-Dihydrofolate => NADP + Tetrahydrofolate  (mitochondria)

2. formate-tetrahydrofolate ligase, mitochondrial irreversible (FTHFLmi), EC 6.3.4.3
   ATP + Tetrahydrofolate + Formate => Phosphate + ADP + 10-Formyltetrahydrofolate  (mitochondria)

3. methenyltetrahydrifikate cyclohydrolase, mitochondrial (MTHFCm), EC 1.5.1.15, 3.5.4.9
   H2O + 5,10-Methenyltetrahydrofolate <=> H+ + 10-Formyltetrahydrofolate  (mitochondria)

4. formyltetrahydrofolate dehydrogenase (FTHFDHm)
   H2O + NADP + 10-Formyltetrahydrofolate => H+ + CO2 + NADPH + Tetrahydrofolate  (mitochondria)

5. GTP 8,9-hydrolase (GTP89H)
   H2O + H+ + GTP => Formamidopyrimidine nucleoside triphosphate  (cytosol)

6. formamidopyrimidine nucleoside triphosphate amidohydrolase (FAPTPAH)
   H2O + Formamidopyrimidine nucleoside triphosphate => 2 H+ + Formate + 2,5-Diaminopyrimidine nucleoside triphosphate  (cytosol)

7. 2,5-Diaminopyrimidine nucleoside triphosphate mutase (25DAPTPM)
   2,5-Diaminopyrimidine nucleoside triphosphate => 2,5-Diamino-6-(5'-triphosphoryl-3',4'-trihydroxy-2'-oxopentyl)-amino-4-oxopyrimidine  (cytosol)

8. 2-Amino-4-hydroxy-6-(erythro-1,2,3-trihydroxypropyl) dihydropteridine triphosphate hydrolase (OXPTPH)
   2,5-Diamino-6-(5'-triphosphoryl-3',4'-trihydroxy-2'-oxopentyl)-amino-4-oxopyrimidine => H2O + 2-Amino-4-hydroxy-6-(erythro-1,2,3-trihydroxypropyl)dihydropteridine triphosphate  (cytosol)

9. Dihydroneopterin triphosphate pyrophosphatase (DNTPPA), EC 3.6.1.67
   H2O + 2-Amino-4-hydroxy-6-(erythro-1,2,3-trihydroxypropyl)dihydropteridine triphosphate => Diphosphate + H+ + Dihydroneopterin monophosphate  (cytosol)

10. Dihydroneopterin monophosphate dephosphorylase (DNMPPA), EC 3.6.1, 3.6.1.-
   H2O + Dihydroneopterin monophosphate => Phosphate + Dihydroneopterin  (cytosol)

11. alkaline phosphatase (Dihydroneopterin) (AKP1), EC 3.1.3.1
   3 H2O + 2-Amino-4-hydroxy-6-(erythro-1,2,3-trihydroxypropyl)dihydropteridine triphosphate => 2 H+ + 3 Phosphate + Dihydroneopterin  (cytosol)

12. formate-tetrahydrofolate ligase (FTHFLi), EC 6.3.4.3
   ATP + Formate + Tetrahydrofolate => Phosphate + ADP + 10-Formyltetrahydrofolate  (cytosol)

13. N-Formyl-tyrosine synthase (NFORTYRS)
   L-Tyrosine + 10-Formyltetrahydrofolate => H+ + Tetrahydrofolate + N-Formyl-L-tyrosine  (cytosol)

14. Tetrahydrofolate:L-glutamate gamma-ligase (ADP-forming) (THFGLUS), EC 6.3.2.17
   L-Glutamate + ATP + Tetrahydrofolate <=> H+ + Phosphate + ADP + Tetrahydrofolyl-[Glu](2)  (cytosol)

15. methenyltetrahydrofolate cyclohydrolase (MTHFC), EC 1.5.1.15, 3.5.4.9
   H2O + 5,10-Methenyltetrahydrofolate <=> H+ + 10-Formyltetrahydrofolate  (cytosol)

16. formyltetrahydrofolate dehydrogenase (FTHFDH), EC 1.5.1.6
   H2O + NADP + 10-Formyltetrahydrofolate => H+ + CO2 + NADPH + Tetrahydrofolate  (cytosol)

17. folate reductase (FOLR2m)
   NADP + 7,8-Dihydrofolate <=> H+ + NADPH + Folate  (mitochondria)

18. 5,6,7,8-Tetrahydrofolate:NADP+ oxidoreductase (FOLR)
   2 H+ + 2 NADPH + Folate => 2 NADP + Tetrahydrofolate  (mitochondria)

19. 4-amino-4-deoxychorismate synthase (ADCS), EC 2.6.1.85
   L-Glutamine + chorismate => L-Glutamate + 4-amino-4-deoxychorismate  (cytosol)

20. 4-aminobenzoate synthase (ADCL), EC 4.1.3.38
   4-amino-4-deoxychorismate => H+ + Pyruvate + 4-Aminobenzoate  (cytosol)

21. dihydropteroate synthase (DHPS)
   2-Amino-4-hydroxy-6-hydroxymethyl-7,8-dihydropteridine + 4-Aminobenzoate => H2O + Dihydropteroate  (cytosol)

22. dihydrofolate synthase (DHFS), EC 6.3.2.12, 6.3.2.17
   L-Glutamate + ATP + Dihydropteroate => H+ + Phosphate + ADP + 7,8-Dihydrofolate  (cytosol)

23. dihydrofolate reductase (irreversible) (DHFRi)
   H+ + NADPH + 7,8-Dihydrofolate => NADP + Tetrahydrofolate  (cytosol)

24. dihydropteroate synthase (FOLD3), EC 2.5.1.15
   4-Aminobenzoate + 2-Amino-4-hydroxy-6-hydroxymethyl-7,8-dihydropteridine diphosphate => Diphosphate + Dihydropteroate  (cytosol)

25. dihydroneopterin aldolase (DHNPAm)
   Dihydroneopterin => 2-Amino-4-hydroxy-6-hydroxymethyl-7,8-dihydropteridine + Glycolaldehyde  (mitochondria)

26. dihydropteroate synthase, mitochondrial (DHPSm)
   2-Amino-4-hydroxy-6-hydroxymethyl-7,8-dihydropteridine + 4-Aminobenzoate => H2O + Dihydropteroate  (mitochondria)

27. 2-amino-4-hydroxy-6-hydroxymethyldihydropteridine diphosphokinase, mitochondrial (HPPKm)
   ATP + 2-Amino-4-hydroxy-6-hydroxymethyl-7,8-dihydropteridine => H+ + AMP + 2-Amino-4-hydroxy-6-hydroxymethyl-7,8-dihydropteridine diphosphate  (mitochondria)

28. dihydropteroate synthase, mitochondrial (FOLD3m), EC 2.5.1.15
   2-Amino-4-hydroxy-6-hydroxymethyl-7,8-dihydropteridine diphosphate + 4-Aminobenzoate => Diphosphate + Dihydropteroate  (mitochondria)

29. methylenetetrahydrofolate dehydrogenase (NADP) (MTHFD), EC 1.5.1.5
   NADP + 5,10-Methylenetetrahydrofolate <=> NADPH + 5,10-Methenyltetrahydrofolate  (cytosol)

30. aminomethyltransferase (FOMETR)
   H2O + 5,10-Methenyltetrahydrofolate => H+ + 5-Formyltetrahydrofolate  (cytosol)

31. 5-formethyltetrahydrofolate cyclo-ligase (FTHFCL), EC 6.3.3.2
   ATP + 5-Formyltetrahydrofolate => Phosphate + ADP + 5,10-Methenyltetrahydrofolate  (cytosol)

32. methylenetetrahydrofolate dehydrogenase (NAD) (MTHFD2i), EC 1.5.1.15
   NAD+ + 5,10-Methylenetetrahydrofolate => NADH + 5,10-Methenyltetrahydrofolate  (cytosol)

33. methylenetetrahydrofolate dehydrogenase (NADP), mitochondrial (MTHFDm), EC 1.5.1.5
   NADP + 5,10-Methylenetetrahydrofolate <=> NADPH + 5,10-Methenyltetrahydrofolate  (mitochondria)

34. tetrahydrofolate aminomethyltransferase, mitochondrial (THFATm), EC 2.1.2.10
   H2O + 5,10-Methenyltetrahydrofolate => H+ + 5-Formyltetrahydrofolate  (mitochondria)

35. 5-formethyltetrahydrofolate cyclo-ligase, mitochondrial (FTHFCLm), EC 6.3.3.2
   ATP + 5-Formyltetrahydrofolate => Phosphate + ADP + 5,10-Methenyltetrahydrofolate  (mitochondria)

36. 5,10-methylenetetrahydrofolatereductase (NADPH) (MTHFR3), EC 1.5.1.20
   H+ + NADPH + 5,10-Methylenetetrahydrofolate => NADP + 5-Methyltetrahydrofolate  (cytosol)